Plant polysaccharide degradation in Clostridium nexile DSM 1787
Subsystem of AGORA 1.03 Clostridium nexile DSM 1787, a genome-scale metabolic model of Clostridium nexile DSM 1787. It holds 9 reactions and 5 genes.

- 2 Water + Kestose (2 fru, 1 glc inulin-type fructo-oligosaccharide) -> 2 D-Fructose + D-glucose in the extracellular space. Beta-2-1 fructan degradation, extracellular, no gene assigned.
- 4 Water + Kestopentaose (4 fru, 1 glc inulin-type fructo-oligosaccharide) -> 4 D-Fructose + D-glucose in the extracellular space. Beta-2-1 fructan degradation, extracellular, no gene assigned.
- 3 Water + Kestotetraose (3 fru, 1 glc inulin-type fructo-oligosaccharide) -> 3 D-Fructose + D-glucose in the extracellular space. Beta-2-1 fructan degradation, extracellular, no gene assigned.
- Water + mannotriose (beta-1,4) <-> D-Galactose + Melibiose in the cytosol. Alpha-galactosidase (EC 3.2.1.22), encoded by 500632.7.peg.275.
- Water + Stachyose <-> D-Galactose + Raffinose in the cytosol. a-galactosidase (stachyose), encoded by 500632.7.peg.275.
- Water + Raffinose -> D-Galactose + Sucrose in the cytosol. Raffinose galactohydrolase (EC 3.2.1, 3.2.1.22), encoded by 500632.7.peg.275.
- Water + Sucrose -> D-Fructose + D-glucose in the cytosol. sucrose hydrolyzing enzyme (EC 2.4.1.10, 2.4.1.4, 2.4.1.9), encoded by 500632.7.peg.899.
- Water + Raffinose -> D-Fructose + Melibiose in the cytosol. raffinose hydrolyzing enzyme (EC 3.2.1.26), encoded by 500632.7.peg.3035 or (500632.7.peg.3467 and 500632.7.peg.3468).
- Water + Melibiose -> D-Galactose + D-glucose in the cytosol. a-galactosidase (melibiose) (EC 3.2.1.22), encoded by 500632.7.peg.275.

Genes: 500632.7.peg.275, 500632.7.peg.3035, 500632.7.peg.3467, 500632.7.peg.3468, 500632.7.peg.899